EMBL GEMs Bacteroides nordii CL02T12C05: Arginine and proline metabolism
Organism: Bacteroides nordii CL02T12C05
19 reactions and 15 genes.
The model file names no subsystems; reactions are grouped by the subsystem or pathway that their identifiers have in BiGG, VMH, KEGG or MetaCyc, so a group may be only a fragment of its pathway.

1. Acetylornithine deacetylase, EC 3.5.1.16
   N2-Acetyl-L-ornithine + H2O -> Acetate + Ornithine  (cytosol)
   Genes: WP_007483497.1

2. Ornithine carbamoyltransferase, EC 2.1.3.3
   Carbamoyl phosphate + Ornithine <-> L-Citrulline + H+ + Phosphate  (cytosol)
   Genes: K8P02_RS20735 [WP_002558979_1]

3. Argininosuccinate synthase, EC 6.3.4.5
   L-Aspartate + ATP + L-Citrulline -> AMP + N(omega)-(L-Arginino)succinate + H+ + Diphosphate  (cytosol)
   Genes: WP_007483715.1

4. Argininosuccinate lyase, EC 4.3.2.1
   N(omega)-(L-Arginino)succinate <-> L-Arginine + Fumarate  (cytosol)
   Genes: WP_007483687.1

5. Arginine decarboxylase, EC 4.1.1.19
   L-Arginine + H+ -> Agmatine + CO2  (cytosol)
   Genes: WP_007483387.1

6. Acetylornithine transaminase, EC 2.6.1.11
   N2-Acetyl-L-ornithine + 2-Oxoglutarate <-> N-Acetyl-L-glutamate 5-semialdehyde + L-Glutamate  (cytosol)
   Genes: WP_044166380.1

7. N-acetyl-g-glutamyl-phosphate reductase, EC 1.2.1.38
   N-Acetyl-L-glutamate 5-semialdehyde + NADP+ + Phosphate <-> N-Acetyl-L-glutamyl 5-phosphate + H+ + NADPH  (cytosol)
   Genes: WP_002559036.1

8. N-acetylornithine deacetylase
   N-Acetyl-L-glutamate 5-semialdehyde + H2O -> Acetate + L-Glutamate 5-semialdehyde  (cytosol)
   Genes: WP_007483497.1

9. L-glutamate 5-semialdehyde dehydratase (spontaneous)
   L-Glutamate 5-semialdehyde -> 1-Pyrroline-5-carboxylate + H+ + H2O  (cytosol)
   Genes: none (spontaneous)

10. Pyrroline-5-carboxylate reductase, EC 1.5.1.2
   1-Pyrroline-5-carboxylate + 2 H+ + NADPH -> NADP+ + L-Proline  (cytosol)
   Genes: proC [WP_002559033_1]

11. Pyrroline-5-carboxylate reductase(nadh), EC 1.5.99.8
   1-Pyrroline-5-carboxylate + 2 H+ + NADH -> NAD+ + L-Proline  (cytosol)
   Genes: proC [WP_002559033_1]

12. N-acetylglutamate synthase, EC 2.3.1.1
   Acetyl-CoA + L-Glutamate -> N-Acetyl-L-glutamate + CoA + H+  (cytosol)

13. Acetylglutamate kinase, EC 2.7.2.8
   N-Acetyl-L-glutamate + ATP -> N-Acetyl-L-glutamyl 5-phosphate + ADP  (cytosol)
   Genes: WP_007483388.1

14. Glutamate 5-kinase, EC 2.7.2.11
   ATP + L-Glutamate -> ADP + L-Glutamate 5-phosphate  (cytosol)
   Genes: WP_007483668.1

15. Glutamate-5-semialdehyde dehydrogenase, EC 1.2.1.41
   L-Glutamate 5-phosphate + H+ + NADPH -> L-Glutamate 5-semialdehyde + NADP+ + Phosphate  (cytosol)
   Genes: WP_007483667.1

16. Glutamate 5 semialdehyde dehydrogenase, EC 1.2.1.41
   L-Glutamate 5-phosphate + H+ + NADH -> L-Glutamate 5-semialdehyde + NAD+ + Phosphate  (cytosol)
   Genes: WP_007483667.1

17. Aminopeptidase (pro-gly)
   H2O + L-Prolinylglycine -> Glycine + L-Proline  (cytosol)
   Genes: WP_007484065.1 or WP_007486444.1

18. Arginine decarboxylase, EC 4.1.1.19
   L-Arginine + H+ -> Agmatine + CO2  (periplasm)
   Genes: WP_007483387.1

19. Carbamoyl-phosphate synthase (glutamine-hydrolysing), EC 6.3.5.5
   2 ATP + L-Glutamine + H2O + Bicarbonate -> 2 ADP + Carbamoyl phosphate + L-Glutamate + 2 H+ + Phosphate  (cytosol)
   Genes: WP_007485104.1 or (WP_007485103.1 and WP_007485104.1)

Genes: WP_007483388.1, WP_007483497.1, WP_044166380.1, WP_002559036.1, WP_007484065.1, WP_007486444.1, WP_007483387.1, WP_007483687.1, WP_007483715.1, WP_007485104.1, WP_007485103.1, WP_007483667.1, WP_007483668.1, K8P02_RS20735, proC